Porphyrin and chlorophyll metabolism in Holdemanella biformis DSM 3989
Subsystem of . (ModelSEED/MicrobiomeNotebooks), a genome-scale metabolic model of Holdemanella biformis DSM 3989. It holds 6 reactions.
The model file names no subsystems; reactions are grouped by the subsystem or pathway that their identifiers have in BiGG, VMH, KEGG or MetaCyc, so a group may be only a fragment of its pathway.

1. ATP:cobinamide Cobeta-adenosyltransferase (rxn05029_c0), EC 2.5.1.17
   ATP + H+ + Cobinamide -> Triphosphate + Adenosyl cobinamide  (cytosol)

2. Adenosyl cobinamide kinase (rxn03536_c0), EC 2.7.1.156
   Adenosyl cobinamide + ATP -> Adenosyl cobinamide phosphate + ADP + H+  (cytosol)

3. Adenosyl cobinamide phosphate guanyltransferase (rxn03537_c0), EC 2.7.7.62
   GTP + Adenosyl cobinamide phosphate -> Adenosylcobinamide-GDP + PPi + H+  (cytosol)

4. Adenosylcobalamin 5'-phosphate synthase (rxn03538_c0), EC 2.7.8.26
   alpha-Ribazole + Adenosylcobinamide-GDP -> H+ + GMP + Calomide  (cytosol)

5. Nicotinate-nucleotide:dimethylbenzimidazole phospho-D-ribosyltransferase (rxn02897_c0), EC 2.4.2.21
   Nicotinate ribonucleotide + Dimethylbenzimidazole -> H+ + Niacin + alpha-Ribazole 5'-phosphate  (cytosol)

6. alpha-ribazole 5-phosphate phosphatase (rxn03150_c0), EC 3.1.3.73
   alpha-Ribazole 5'-phosphate + H2O -> alpha-Ribazole + Phosphate  (cytosol)